beta-Alanine metabolism - Alteromonas mediterranea U4
KEGG pathway amal00410
Organism: Alteromonas mediterranea U4 (Prokaryotes > Bacteria > other Gammaproteobacteria > Alteromonas)
Derived from the reference map by orthology, which does not show that the pathway is active here.
Class: Metabolism > Metabolism of other amino acids

Reactions:
Propenoyl-CoA <=> 3-Hydroxypropionyl-CoA. 3-Hydroxypropionyl-CoA <=> Propenoyl-CoA + H2O (R03045, EC 4.2.1.17). Catalysed by 3-hydroxyacyl-CoA dehydrogenase / enoyl-CoA hydratase / 3-hydroxybutyryl-CoA epimerase: fadJ (I607_05950).
3-Oxopropanoate => Acetyl-CoA. 3-Oxopropanoate + CoA + NAD+ <=> Acetyl-CoA + CO2 + NADH + H+ (R00705, EC 1.2.1.18, 1.2.1.27). Catalysed by malonate-semialdehyde dehydrogenase (acetylating) / methylmalonate-semialdehyde dehydrogenase: I607_15690, I607_16295.
3-Oxopropanoate => Acetyl-CoA. 3-Oxopropanoate + CoA + NADP+ <=> Acetyl-CoA + CO2 + NADPH + H+ (R00706, EC 1.2.1.18). Catalysed by malonate-semialdehyde dehydrogenase (acetylating) / methylmalonate-semialdehyde dehydrogenase: I607_15690, I607_16295.
beta-Alanine => Pantothenate. ATP + (R)-Pantoate + beta-Alanine <=> AMP + Diphosphate + Pantothenate (R02473, EC 6.3.2.1). Catalysed by pantoate--beta-alanine ligase: I607_17355.
L-Aspartate => beta-Alanine. L-Aspartate <=> beta-Alanine + CO2 (R00489, EC 4.1.1.15). Catalysed by glutamate decarboxylase: I607_17360.
3-Aminopropanal => beta-Alanine. 3-Aminopropanal + NAD+ + H2O <=> beta-Alanine + NADH + H+ (R00904, EC 1.2.1.3). Catalysed by aldehyde dehydrogenase (NAD+): I607_02635.
4-Aminobutyraldehyde => 4-Aminobutanoate. 4-Aminobutyraldehyde + NAD+ + H2O <=> 4-Aminobutanoate + NADH + H+ (R02549, EC 1.2.1.3). Catalysed by aldehyde dehydrogenase (NAD+): I607_02635.
